One subsystem of ModelinRefCondition_udpgal_c (bgoli/cbmpy-dev), a genome-scale metabolic model of an organism or community that the file does not name: 40 reactions.
The model file names no subsystems; reactions are grouped by the subsystem or pathway that their identifiers have in BiGG, VMH, KEGG or MetaCyc, so a group may be only a fragment of its pathway.

1. nicotinate-nucleotide adenylyltransferase reversible, EC 2.7.7.1, 2.7.7.18
   ATP + H+ + Nicotinate D-ribonucleotide <-> Diphosphate + Deamino-NAD+  (cytosol)

2. 5'-nucleotidase (AMP), EC 3.1.3.5
   H2O + AMP -> Phosphate + Adenosine  (cytosol)

3. purine-nucleoside phosphorylase (Adenosine), EC 2.4.2.1
   Phosphate + Adenosine <-> Adenine + alpha-D-Ribose 1-phosphate  (cytosol)

4. adenine phosphoribosyltransferase, EC 2.4.2.7, 2.4.2.8
   Adenine + 5-Phospho-alpha-D-ribose 1-diphosphate -> Diphosphate + AMP  (cytosol)

5. ribonucleoside-diphosphate reductase (UDP), EC 1.17.4.1
   UDP + Reduced thioredoxin -> H2O + dUDP + Oxidized thioredoxin  (cytosol)

6. nucleoside-diphosphate kinase (ATP_dUDP), EC 2.7.4.6
   ATP + dUDP <-> ADP + dUTP  (cytosol)

7. uridylate kinase (dUMP), EC 2.7.4.13, 2.7.4.4, 2.7.4.9
   ATP + dUMP <-> ADP + dUDP  (cytosol)

8. thymidylate synthase, EC 2.1.1.45
   5,10-Methylenetetrahydrofolate + dUMP -> 7,8-Dihydrofolate + dTMP  (cytosol)

9. dTMP kinase, EC 2.7.4.12, 2.7.4.13, 2.7.4.9
   ATP + dTMP <-> ADP + dTDP  (cytosol)

10. nucleoside-diphosphate kinase (ATP_dTDP), EC 2.7.4.6
   ATP + dTDP <-> ADP + dTTP  (cytosol)

11. nucleoside-diphosphate kinase (ATP_UDP), EC 2.7.4.6
   ATP + UDP <-> ADP + UTP  (cytosol)

12. Nucleoside triphosphate pyrophosphorylase (utp), EC 3.6.1.8, 3.6.1.9
   H2O + UTP -> H+ + Diphosphate + UMP  (cytosol)

13. UMP kinase, EC 2.7.4.14, 2.7.4.22, 2.7.4.4
   ATP + UMP <-> ADP + UDP  (cytosol)

14. nucleoside-diphosphate kinase (ATP_GDP), EC 2.7.4.6
   ATP + GDP <-> ADP + GTP  (cytosol)

15. pyruvate kinase(3), EC 2.7.1.40
   H+ + GDP + Phosphoenolpyruvate -> GTP + Pyruvate  (cytosol)

16. pyruvate kinase(2), EC 2.7.1.40
   H+ + Phosphoenolpyruvate + UDP -> Pyruvate + UTP  (cytosol)

17. guanylate cyclase, EC 4.6.1.1, 4.6.1.2
   GTP -> Diphosphate + 3',5'-Cyclic GMP  (cytosol)

18. ADPribose diphosphatase, EC 3.6.1.13
   H2O + ADPribose -> 2 H+ + AMP + alpha-D-Ribose 5-phosphate  (cytosol)

19. thymidine kinase (ATP_thymidine), EC 2.7.1.145, 2.7.1.21
   ATP + Thymidine -> ADP + H+ + dTMP  (cytosol)

20. Nucleoside triphosphate pyrophosphorylase (itp), EC 3.6.1.-, 3.6.1.8, 3.6.1.9
   ITP + H2O -> IMP + Diphosphate + H+  (cytosol)

21. ribonucleoside-diphosphate reductase (GDP), EC 1.17.4.1
   GDP + Reduced thioredoxin -> H2O + dGDP + Oxidized thioredoxin  (cytosol)

22. nucleoside-diphosphate kinase (ATP_dGDP), EC 2.7.4.6
   ATP + dGDP <-> ADP + dGTP  (cytosol)

23. Nucleoside triphosphate tripolyhydrolase, EC 3.1.5.1
   H2O + dGTP -> Inorganic triphosphate + Deoxyguanosine  (cytosol)

24. ribonucleoside-diphosphate reductase (ADP), EC 1.17.4.1
   ADP + Reduced thioredoxin -> H2O + dADP + Oxidized thioredoxin  (cytosol)

25. nucleoside-diphosphate kinase (ATP_dADP), EC 2.7.4.6
   ATP + dADP <-> ADP + dATP  (cytosol)

26. cytidylate kinase (CMP), EC 2.7.4.14, 2.7.4.25
   ATP + CMP <-> ADP + CDP  (cytosol)

27. nucleoside-diphosphate kinase (ATP_CDP), EC 2.7.4.6
   ATP + CDP <-> ADP + CTP  (cytosol)

28. Nucleoside triphosphate pyrophosphorylase (ctp), EC 3.6.1.65, 3.6.1.8, 3.6.1.9
   H2O + CTP -> H+ + Diphosphate + CMP  (cytosol)

29. pyruvate kinase(4), EC 2.7.1.40
   H+ + CDP + Phosphoenolpyruvate -> Pyruvate + CTP  (cytosol)

30. ribonucleoside-diphosphate reductase (CDP), EC 1.17.4.1
   CDP + Reduced thioredoxin -> H2O + dCDP + Oxidized thioredoxin  (cytosol)

31. nucleoside-diphosphate kinase (ATP_dCDP), EC 2.7.4.6
   ATP + dCDP <-> ADP + dCTP  (cytosol)

32. dCTP deaminase, EC 3.5.4.13
   H+ + H2O + dCTP -> Ammonium + dUTP  (cytosol)

33. 5'-nucleotidase (CMP), EC 3.1.3.5, 3.1.3.91
   H2O + CMP -> Phosphate + Cytidine  (cytosol)

34. adenylate kinase, EC 2.7.4.3
   ATP + AMP <-> 2 ADP  (cytosol)

35. Nucleoside triphosphate pyrophosphorylase (gtp), EC 3.6.1.-, 3.6.1.8, 3.6.1.9
   H2O + GTP -> H+ + Diphosphate + GMP  (cytosol)

36. guanylate kinase (GMP_ATP), EC 2.7.4.8
   ATP + GMP <-> ADP + GDP  (cytosol)

37. adenylate cyclase, EC 4.6.1.1
   ATP -> Diphosphate + 3',5'-Cyclic AMP, Adenosine 3[-,5[-cyclic monophosphate, Cyclic adenylic acid  (cytosol)

38. AMP nucleosidase, EC 3.2.2.4
   H2O + AMP -> alpha-D-Ribose 5-phosphate + Adenine  (cytosol)

39. Cytosine deaminase, EC 3.5.4.1
   H+ + H2O + Cytosine -> Ammonium + Uracil  (cytosol)

40. uracil phosphoribosyltransferase, EC 2.4.2.9
   5-Phospho-alpha-D-ribose 1-diphosphate + Uracil -> Diphosphate + UMP  (cytosol)

Subsystem: Nucleotide Salvage Pathway